Cardiolipin Biosynthesis CL(16:0/22:5(7Z,10Z,13Z,16Z,19Z)/22:5(7Z,10Z,13Z,16Z,19Z)/22:5(4Z,7Z,10Z,13Z,16Z)) (SMP0077642, PW078658)

Organism: Bos taurus
Category: Metabolite Pathway / Metabolic
Propagated by homology from SMP0027444

Description:
Cardiolipin (CL) is an important component of the inner mitochondrial membrane where it constitutes about 20% of the total lipid composition. It is essential for the optimal function of numerous enzymes that are involved in mitochondrial energy metabolism. (Wikipedia) Cardiolipin biosynthesis occurs mainly in the mitochondria, but there also exists an alternative synthesis route for CDP-diacylglycerol that takes place in the endoplasmic reticulum. This second route may supplement this pathway. All membrane-localized enzymes are coloured dark green in the image. First, dihydroxyacetone phosphate (or glycerone phosphate) from glycolysis is used by the cytosolic enzyme glycerol-3-phosphate dehydrogenase [NAD(+)] to synthesize sn-glycerol 3-phosphate. Second, the mitochondrial outer membrane enzyme glycerol-3-phosphate acyltransferase esterifies an acyl-group to the sn-1 position of sn-glycerol 3-phosphate to form 1-acyl-sn-glycerol 3-phosphate (lysophosphatidic acid or LPA). Third, the enzyme 1-acyl-sn-glycerol-3-phosphate acyltransferase converts LPA into phosphatidic acid (PA or 1,2-diacyl-sn-glycerol 3-phosphate) by esterifying an acyl-group to the sn-2 position of the glycerol backbone. PA is then transferred to the inner mitochondrial membrane to continue cardiolipin synthesis. Fourth, magnesium-dependent phosphatidate cytidylyltransferase catalyzes the conversion of PA into CDP-diacylglycerol. Fifth, CDP-diacylglycerol--glycerol-3-phosphate 3-phosphatidyltransferase synthesizes phosphatidylglycerophosphate (PGP). Sixth, phosphatidylglycerophosphatase and protein-tyrosine phosphatase dephosphorylates PGP to form phosphatidylglycerol (PG). Last, cardiolipin synthase catalyzes the synthesis of cardiolipin by transferring a phosphatidyl group from a second CDP-diacylglycerol to PG. It requires a divalent metal cation cofactor.

Reactions and transport:
1. NADH + Dihydroxyacetone phosphate + Hydrogen Ion => NAD + Glycerol 3-phosphate; catalyst: Glycerol-3-phosphate dehydrogenase [NAD(+)], cytoplasmic (GPD1)
2. Palmityl-CoA + Glycerol 3-phosphate => Coenzyme A + LPA(16:0/0:0); catalyst: Dihydroxyacetone phosphate acyltransferase (GNPAT)
3. Clupanodonoyl-CoA + LPA(16:0/0:0) => Coenzyme A + PA(16:0/22:5(7Z,10Z,13Z,16Z,19Z)); catalyst: 1-acyl-sn-glycerol-3-phosphate acyltransferase delta (AGPAT4)
4. Transport: PA(16:0/22:5(7Z,10Z,13Z,16Z,19Z)) [Mitochondrial Outer Membrane] => PA(16:0/22:5(7Z,10Z,13Z,16Z,19Z)) [Mitochondrial Inner Membrane]
5. PA(16:0/22:5(7Z,10Z,13Z,16Z,19Z)) + Cytidine triphosphate => CDP-DG(16:0/22:5(7Z,10Z,13Z,16Z,19Z)) + Pyrophosphate; catalyst: Phosphatidate cytidylyltransferase 2 (CDS2); EC 2.7.7.41
6. CDP-DG(16:0/22:5(7Z,10Z,13Z,16Z,19Z)) + Glycerol 3-phosphate => Cytidine monophosphate + PGP(16:0/22:5(7Z,10Z,13Z,16Z,19Z)); catalyst: CDP-diacylglycerol--glycerol-3-phosphate 3-phosphatidyltransferase, mitochondrial (PGS1); EC 2.7.8.5
7. Water + PGP(16:0/22:5(7Z,10Z,13Z,16Z,19Z)) => PG(16:0/22:5(7Z,10Z,13Z,16Z,19Z)) + Phosphate; catalyst: Protein tyrosine phosphatase, mitochondrial 1 (PTPMT1)
8. PG(16:0/22:5(7Z,10Z,13Z,16Z,19Z)) + CDP-DG(22:5(7Z,10Z,13Z,16Z,19Z)/22:5(4Z,7Z,10Z,13Z,16Z)) => CL(16:0/22:5(7Z,10Z,13Z,16Z,19Z)/22:5(7Z,10Z,13Z,16Z,19Z)/22:5(4Z,7Z,10Z,13Z,16Z)) + Cytidine monophosphate; catalyst: CRLS1 protein (CRLS1)

Linked pathways:
Glycolysis via Dihydroxyacetone phosphate

Proteins:
Glycerol-3-phosphate dehydrogenase [NAD(+)], cytoplasmic (GPD1, Q5EA88); Phosphatidate cytidylyltransferase 2 (CDS2, A0JNC1); Dihydroxyacetone phosphate acyltransferase (GNPAT, A4IF87); CDP-diacylglycerol--glycerol-3-phosphate 3-phosphatidyltransferase, mitochondrial (PGS1, Q2KJ28); CRLS1 protein (CRLS1, A5PJS7); Protein tyrosine phosphatase, mitochondrial 1 (PTPMT1, Q2NKZ7); 1-acyl-sn-glycerol-3-phosphate acyltransferase delta (AGPAT4, Q5E9R2)

Metabolites:
CDP-DG(16:0/22:5(7Z,10Z,13Z,16Z,19Z)); CDP-DG(22:5(7Z,10Z,13Z,16Z,19Z)/22:5(4Z,7Z,10Z,13Z,16Z)); CL(16:0/22:5(7Z,10Z,13Z,16Z,19Z)/22:5(7Z,10Z,13Z,16Z,19Z)/22:5(4Z,7Z,10Z,13Z,16Z)); Clupanodonoyl-CoA; Coenzyme A; Cytidine monophosphate; Cytidine triphosphate; Dihydroxyacetone phosphate; Glycerol 3-phosphate; Hydrogen Ion; LPA(16:0/0:0); NAD; NADH; PA(16:0/22:5(7Z,10Z,13Z,16Z,19Z)); PG(16:0/22:5(7Z,10Z,13Z,16Z,19Z)); PGP(16:0/22:5(7Z,10Z,13Z,16Z,19Z)); Palmityl-CoA; Phosphate; Pyrophosphate; Water

References:
PMID 22409430, PMID 16305752, PMID 19393038